Phenylalanine, tyrosine and tryptophan biosynthesis in Prevotella sp. UBA6836
Subsystem of 1947196.0 (lanl/friendlyNets), a genome-scale metabolic model of Prevotella sp. UBA6836. It holds 11 reactions and 10 genes.
The model file names no subsystems; reactions are grouped by the subsystem or pathway that their identifiers have in BiGG, VMH, KEGG or MetaCyc, so a group may be only a fragment of its pathway.

1. ATP:shikimate 3-phosphotransferase, EC 2.7.1.71
   Shikimate + ATP -> 3-phosphoshikimate + ADP + H+  (cytosol)
   Genes: MCX4294577.1 or MCX4292869.1

2. Phosphoenolpyruvate:3-phosphoshikimate 5-O-(1-carboxyvinyl)-transferase, EC 2.5.1.19
   Phosphoenolpyruvate + 3-phosphoshikimate <-> Phosphate + 5-O--1-Carboxyvinyl-3-phosphoshikimate  (cytosol)
   Genes: MCX4292433.1

3. 5-O-(1-Carboxyvinyl)-3-phosphoshikimate phosphate-lyase (chorismate-forming), EC 4.2.3.5
   5-O--1-Carboxyvinyl-3-phosphoshikimate -> Phosphate + Chorismate  (cytosol)
   Genes: MCX4292653.1

4. Chorismate pyruvatemutase, EC 5.4.99.5
   Chorismate -> Prephenate  (cytosol)
   Genes: MCX4292645.1 or MCX4292647.1

5. Prephenate:NAD+ oxidoreductase(decarboxylating), EC 1.3.1.12
   Prephenate + NAD -> p-hydroxyphenylpyruvate + NADH + CO2  (cytosol)
   Genes: MCX4292433.1 or MCX4292648.1

6. Prephenate:NADP+ oxidoreductase(decarboxylating), EC 1.3.1.13
   NADP + Prephenate -> NADPH + CO2 + p-hydroxyphenylpyruvate  (cytosol)
   Genes: MCX4292648.1

7. prephenate hydro-lyase (decarboxylating; phenylpyruvate-forming), EC 4.2.1.51, 4.2.1.91
   H+ + Prephenate -> Phenylpyruvate + H2O + CO2  (cytosol)
   Genes: MCX4292645.1 or MCX4292647.1

8. Shikimate:NADP+ 3-oxidoreductase, EC 1.1.1.25, 1.1.1.282
   NADP + Shikimate <-> 3-Dehydroshikimate + NADPH + H+  (cytosol)
   Genes: MCX4293339.1

9. Phosphoenolpyruvate:D-erythrose-4-phosphate C-(1-carboxyvinyl)transferase (phosphate hydrolysing, 2-carboxy-2-oxoethyl-forming), EC 2.5.1.54, 4.1.2.15
   H2O + Phosphoenolpyruvate + D-Erythrose4-phosphate -> Phosphate + DAHP  (cytosol)
   Genes: MCX4292647.1

10. 2-Dehydro-3-deoxy-D-arabino-heptonate 7-phosphate phosphate-lyase (cyclyzing), EC 4.2.3.4
   DAHP -> 5-Dehydroquinate + Phosphate  (cytosol)
   Genes: MCX4293407.1

11. 3-Dehydroquinate hydro-lyase, EC 4.2.1.10
   5-Dehydroquinate -> H2O + 3-Dehydroshikimate  (cytosol)
   Genes: MCX4293197.1